Path2Models BMID000000142210: Glycine, serine and threonine metabolism
Organism: Pantoea ananatis (strain AJ13355)
35 reactions and 43 genes.
The model assigns no subsystems; reactions are grouped by the KEGG pathway of their KEGG reaction, so a group may be only a fragment of its pathway. Arrows are two-way because the pipeline did not curate directions.

- 2-oxoglutarate + L-2,4-diazaniumylbutyrate ⇌ L-aspartate 4-semialdehyde + L-glutamate in the intracellular. L-2,4-diaminobutyrate:2-oxoglutarate 4-aminotransferase (EC 2.6.1.-, 2.6.1.76), encoded by PAJ_p0182. KEGG R06977.
- H(+) + 4-phosphonato-L-aspartic acid(2-) + NADPH ⇌ L-aspartate 4-semialdehyde + NADP(+) + phosphate in the intracellular. L-Aspartate-4-semialdehyde:NADP+ oxidoreductase (phosphorylating) (EC 1.2.1.11), encoded by PAJ_2926. KEGG R02291.
- H(+) + NADH(2-) + L-aspartate 4-semialdehyde ⇌ L-homoserine zwitterion + NAD(+) in the intracellular. L-Homoserine:NAD+ oxidoreductase (EC 1.1.1.3), encoded by PAJ_0001 or PAJ_3066. KEGG R01773.
- H(+) + O-phosphonato-L-homoserine(2-) + ADP ⇌ ATP + L-homoserine zwitterion in the intracellular. ATP:L-homoserine O-phosphotransferase (EC 2.7.1.39), encoded by PAJ_0002. KEGG R01771.
- H(+) + L-aspartate 4-semialdehyde + NADPH ⇌ L-homoserine zwitterion + NADP(+) in the intracellular. L-homoserine:NADP+ oxidoreductase (EC 1.1.1.3), encoded by PAJ_0001 or PAJ_3066. KEGG R01775.
- H2O + betaine aldehyde + NADP(+) ⇌ 2 H(+) + betaine + NADPH in the intracellular. p-Cumic alcohol:NADP+ oxidoreductase (EC 1.2.1.8), encoded by PAJ_1483. KEGG R02566.
- H2O + betaine aldehyde + NAD(+) ⇌ 2 H(+) + NADH(2-) + betaine in the intracellular. p-cumic alcohol:NAD+ oxidoreductase (EC 1.2.1.3, 1.2.1.8), encoded by PAJ_1483. KEGG R02565.
- homocysteine zwitterion + betaine ⇌ N,N-dimethylglycine zwitterion + L-methionine zwitterion in the intracellular. Trimethylaminoacetate:L-homosysteine S-methyltransferase (EC 2.1.1.5), encoded by PAJ_0281 or PAJ_0967 or PAJ_2259 or PAJ_3346 or PAJ_3401. KEGG R02821.
- H(+) + NADH(2-) + 3-phospho-hydroxypyruvate ⇌ 3-phospho-D-glycerate + NAD(+) in the intracellular. 3-Phospho-D-glycerate:NAD+ 2-oxidoreductase (EC 1.1.1.95), encoded by PAJ_0961 or PAJ_2224 or PAJ_2239 or PAJ_2424. KEGG R01513.
- 3-phospho-D-glycerate ⇌ 2-phospho-D-glycerate in the intracellular. 2-Phospho-D-glycerate 2,3-phosphomutase (EC 5.4.2.1, 5.4.2.4), encoded by PAJ_0521 or PAJ_2525 or PAJ_3785. KEGG R01518.
- H(+) + 3-phospho-D-glycerate + ADP ⇌ D-glycerate + ATP in the intracellular. ATP:(R)-glycerate 3-phosphotransferase (EC 2.7.1.31), encoded by PAJ_2355. KEGG R01514.
- H(+) + NADH(2-) + 3-hydroxypyruvate ⇌ D-glycerate + NAD(+) in the intracellular. D-Glycerate:NAD+ 2-oxidoreductase (EC 1.1.1.26, 1.1.1.29, 1.1.1.79, 1.1.1.81), encoded by PAJ_0895 or PAJ_1708. KEGG R01388.
- H(+) + 3-hydroxypyruvate + NADPH ⇌ D-glycerate + NADP(+) in the intracellular. D-Glycerate:NADP+ 2-oxidoreductase (EC 1.1.1.79, 1.1.1.81, 1.1.1.92), encoded by PAJ_0895 or PAJ_1708. KEGG R01392.
- H(+) + betaine aldehyde + NADPH ⇌ NADP(+) + choline in the intracellular. R08558 (EC 1.1.1.-, 1.1.1.1), encoded by PAJ_1484. KEGG R08558.
- choline + an oxidized electron acceptor ⇌ AH2 + betaine aldehyde in the intracellular. choline:acceptor 1-oxidoreductase (EC 1.1.99.1), encoded by PAJ_1484. KEGG R01025.
- H(+) + NADH(2-) + betaine aldehyde ⇌ NAD(+) + choline in the intracellular. R08557 (EC 1.1.1.-, 1.1.1.1, 1.1.99.1), encoded by PAJ_1484. KEGG R08557.
- 2 H(+) + NADH(2-) + L-2-amino-3-oxobutanoate ⇌ L-threonine zwitterion + NAD(+) in the intracellular. L-threonine:NAD+ oxidoreductase (EC 1.1.1.103), encoded by PAJ_3102. KEGG R01465.
- H(+) + NADH(2-) + lipoylprotein ⇌ dihydrolipoylprotein + NAD(+) in the intracellular. dihydrolipoylprotein:NAD+ oxidoreductase (EC 1.8.1.4), encoded by PAJ_0093. KEGG R03815.
- NH4(+) + dihydrolipoylprotein + (6R)-5,10-methylenetetrahydrofolate ⇌ (6S)-5,6,7,8-tetrahydrofolate + S(8)-aminomethyldihydrolipoylprotein in the intracellular. S-aminomethyldihydrolipoylprotein:(6S)-tetrahydrofolate aminomethyltransferase (ammonia-forming) (EC 2.1.2.10), encoded by PAJ_2417 or PAJ_2166. KEGG R04125.
- CO(2) + S(8)-aminomethyldihydrolipoylprotein ⇌ glycine + lipoylprotein in the intracellular. glycine:lipoylprotein oxidoreductase (decarboxylating and acceptor-aminomethylating) (EC 1.4.4.2), encoded by PAJ_2415. KEGG R03425.
- glycine + acetaldehyde ⇌ L-allothreonine zwitterion in the intracellular. L-Allothreonine acetaldehyde-lyase (EC 4.1.2.48, 4.1.2.49, 4.1.2.5), encoded by PAJ_0650. KEGG R06171.
- (6R)-5,10-methylenetetrahydrofolate + H2O + glycine ⇌ L-serine + (6S)-5,6,7,8-tetrahydrofolate in the intracellular. 5,10-Methylenetetrahydrofolate:glycine hydroxymethyltransferase (EC 2.1.2.1), encoded by PAJ_2166 or PAJ_2417. KEGG R00945.
- H2O + O-phospho-L-serine ⇌ L-serine + phosphate in the intracellular. O-phospho-L-serine phosphohydrolase (EC 3.1.3.2, 3.1.3.26, 3.1.3.3, 3.1.3.8), encoded by PAJ_3754. KEGG R00582.
- NH4(+) + pyruvate ⇌ L-serine in the intracellular. L-serine ammonia-lyase (EC 4.2.1.13, 4.3.1.15, 4.3.1.17, 4.3.1.19), encoded by PAJ_1461 or PAJ_0219 or PAJ_2704 or PAJ_3043. KEGG R00220.
- H(+) + CMP + 3-sn-phosphatidyl-L-serine ⇌ a CDP-diacylglycerol + L-serine in the intracellular. CDP-diacylglycerol:L-serine 3-phosphatidyltransferase (EC 2.7.8.8), encoded by PAJ_2281. KEGG R01800.
- H2O + D-glyceraldehyde 3-phosphate + L-tryptophan zwitterion ⇌ L-serine + (1S,2R)-1-C-(indol-3-yl)glycerol 3-phosphate(2-) in the intracellular. L-serine hydro-lyase [adding 1-C-(indol-3-yl)glycerol 3-phosphate; L-tryptophan and glyceraldehyde-3-phosphate-forming] (EC 4.2.1.20), encoded by PAJ_1392 or PAJ_1393. KEGG R02722.
- L-serine + glyoxylate ⇌ glycine + 3-hydroxypyruvate in the intracellular. L-Serine:glyoxylate aminotransferase (EC 2.6.1.45), encoded by PAJ_2166. KEGG R00588.
- glycine + acetaldehyde ⇌ L-threonine zwitterion in the intracellular. L-threonine acetaldehyde-lyase (glycine-forming) (EC 4.1.2.48, 4.1.2.5), encoded by PAJ_0650. KEGG R00751.
- NH4(+) + 2-oxobutanoate ⇌ L-threonine zwitterion in the intracellular. L-threonine ammonia-lyase (2-oxobutanoate-forming) (EC 4.3.1.19), encoded by PAJ_0219 or PAJ_2704 or PAJ_3043. KEGG R00996.
- O-phosphonato-L-homoserine(2-) + H2O ⇌ L-threonine zwitterion + phosphate in the intracellular. O-phospho-L-homoserine phosphate-lyase (adding water;L-threonine-forming) (EC 4.2.3.1, 4.2.99.2), encoded by PAJ_0003. KEGG R01466.
- H(+) + CoA + L-2-amino-3-oxobutanoate ⇌ acetyl-CoA(4-) + glycine in the intracellular. Acetyl-CoA:glycine C-acetyltransferase (EC 2.3.1.29, 2.3.1.37), encoded by PAJ_3103. KEGG R00371.
- 2-oxoglutarate + O-phospho-L-serine ⇌ 3-phospho-hydroxypyruvate + L-glutamate in the intracellular. 3-Phosphoserine:2-oxoglutarate aminotransferase (EC 2.6.1.52), encoded by PAJ_0673. KEGG R04173.
- ATP + L-aspartate(1-) ⇌ 4-phosphonato-L-aspartic acid(2-) + ADP in the intracellular. ATP:L-aspartate 4-phosphotransferase (EC 2.7.2.4), encoded by PAJ_0001 or PAJ_3066 or PAJ_3407. KEGG R00480.
- NH4(+) + pyruvate ⇌ D-serine zwitterion in the intracellular. D-serine ammonia-lyase (EC 4.3.1.18), encoded by PAJ_2378. KEGG R00221.
- H(+) + L-2,4-diazaniumylbutyrate ⇌ CO(2) + propane-1,3-diamine in the intracellular. L-2,4-diaminobutanoate carboxy-lyase (EC 4.1.1.86), encoded by PAJ_3770 or PAJ_p0181. KEGG R07650.

Genes: PAJ_0521, PAJ_2525, PAJ_3785, PAJ_p0182, PAJ_1484, PAJ_1483, PAJ_2355, PAJ_0961, PAJ_2224, PAJ_2239, PAJ_2424, PAJ_0650, PAJ_0001, PAJ_3066, PAJ_3407, PAJ_0673, PAJ_3754, PAJ_2166, PAJ_2417, PAJ_0219, PAJ_2704, PAJ_3043, PAJ_0003, PAJ_3102, PAJ_3103, PAJ_2926, PAJ_1461, PAJ_0002, PAJ_2415, PAJ_2378, PAJ_0895, PAJ_1708, PAJ_0093, PAJ_2281, PAJ_1392, PAJ_1393, PAJ_3770, PAJ_p0181, PAJ_0281, PAJ_0967, PAJ_2259, PAJ_3346, PAJ_3401